UMP biosynthesis III in an organism or community that the file does not name
Subsystem of F_prausnitzii_A2165 (cumbof/muODE), a genome-scale metabolic model of an organism or community that the file does not name. It holds 8 reactions and 7 genes.

1. hydrogen-carbonate:L-glutamine amido-ligase (ADP-forming, carbamate-phosphorylating) (rxn00414_c0), EC 6.3.5.5
   H2O + 2 ATP + L-Glutamine + H2CO3 -> Phosphate + 2 H+ + 2 ADP + L-Glutamate + Carbamoylphosphate  (cytosol)
   Genes: CP022479_1_1174 and CP022479_1_1175

2. Carbamoyl-phosphate:L-aspartate carbamoyltransferase (rxn01018_c0), EC 2.1.3.2
   Carbamoylphosphate + L-Aspartate <-> Phosphate + H+ + N-Carbamoyl-L-aspartate  (cytosol)
   Genes: CP022479_1_146

3. (S)-Dihydroorotate amidohydrolase (rxn01465_c0), EC 3.5.2.3
   H2O + S-Dihydroorotate <-> H+ + N-Carbamoyl-L-aspartate  (cytosol)
   Genes: CP022479_1_1180

4. (S)-dihydroorotate:NAD+ oxidoreductase (rxn01361_c0), EC 1.3.1.14
   NAD + S-Dihydroorotate -> H+ + NADH + Orotate  (cytosol)
   Genes: CP022479_1_1177

5. Orotidine-5'-phosphate:diphosphate phospho-alpha-D-ribosyl-transferase (rxn01362_c0), EC 2.4.2.10
   PRPP + Orotate -> PPi + H+ + Orotidylic acid  (cytosol)
   Genes: CP022479_1_1176

6. orotidine-5'-phosphate carboxy-lyase (UMP-forming) (rxn00710_c0), EC 4.1.1.23
   H+ + Orotidylic acid -> CO2 + UMP  (cytosol)
   Genes: CP022479_1_1179

7. rxn07456 (rxn07456_c0), EC 6.3.5.5
   2 ATP + NH3 + H2CO3 -> Phosphate + 2 H+ + 2 ADP + Carbamoylphosphate  (cytosol)
   Genes: CP022479_1_1174 and CP022479_1_1175

8. 5-fluorouridine monophosphate:diphosphate phospho-alpha-D-ribosyl-transferase (rxn11759_c0), EC 2.4.2.10
   PRPP + 5-FU -> PPi + 5-Fluorouridine monophosphate  (cytosol)
   Genes: CP022479_1_1176